Fatty acid oxidation in Homo sapiens (part 3 of 4)
Subsystem of Recon3D_Harvey_Used_in_Script_120502 (opencobra/COBRA.papers), a genome-scale metabolic model of Homo sapiens. It holds 673 reactions and 88 genes.

349. Excretion of Dodecanedioyl Carnitine
   Dodecanedioyl Carnitine [cytosol] -> Dodecanedioyl Carnitine [extracellular space]

350. Transport of Dodecanedioyl Carnitine into Cytosol
   Dodecanedioyl Carnitine [peroxisome] <-> Dodecanedioyl Carnitine [cytosol]
   Genes: SLC25A20

351. Malonylcoa->Malonylcarnitine
   L-Carnitine + Malonyl CoA C24H33N7O19P3S <-> CoA + Malonyl Carnitine  (cytosol)
   Genes: CPT1A or CPT1B or CPT1C

352. Transport of Malonyl Carnitine into Extra Cellular Space
   Malonyl Carnitine [cytosol] -> Malonyl Carnitine [extracellular space]

353. Succ->C4Dcc
   L-Carnitine + Succinyl-CoA <-> CoA + Succinyl carnitine  (cytosol)
   Genes: CPT1A or CPT1B or CPT1C

354. Transport of Succinyl Carnitine into Cytosol
   Succinyl carnitine [peroxisome] <-> Succinyl carnitine [cytosol]
   Genes: SLC25A20

355. Transport of Succinyl Carnitine into the Extra Cellular Space
   Succinyl carnitine [cytosol] -> Succinyl carnitine [extracellular space]

356. Production of Glutaryl Carnitine
   H+ + L-Carnitine + Glutaryl-CoA mitochondria <-> CoA + Glutaryl Carnitine  (cytosol)
   Genes: CPT1A or CPT1B or CPT1C

357. Transport of Glutaryl Carnitine into the Extra Cellular Fluid
   Glutaryl Carnitine [cytosol] -> Glutaryl Carnitine [extracellular space]

358. (3-Hydroxyisovalerylcoa->3-Hydroxyisovalerylcarnitine)
   L-Carnitine + 3-Hydroxyisovaleryl Coenzyme A <-> CoA + 3-Hydroxy-Isovaleryl Carnitine  (cytosol)
   Genes: CPT1A or CPT1B or CPT1C

359. Transport of 3-Hydroxy-Isovaleryl Carnitine into Extra Cellular Space
   3-Hydroxy-Isovaleryl Carnitine [cytosol] -> 3-Hydroxy-Isovaleryl Carnitine [extracellular space]

360. Transport of 11-Octadecenoyl Carnitine into the Mitochondrial Matrix
   L-Carnitine + 11-Octadecenoyl Coenzyme A <-> CoA + 11-octadecenoyl carnitine  (cytosol)
   Genes: CPT1A or CPT1B or CPT1C

361. Transport of 11-Octadecenoyl Carnitine into the Mitochondrial Matrix
   11-octadecenoyl carnitine [cytosol] <-> 11-octadecenoyl carnitine [mitochondrion]
   Genes: SLC25A20

362. Carnitine O-Palmitoyltransferase
   CoA + Dodecanoylcarnitine <-> L-Carnitine + Dodecanoyl-CoA (n-C12:0CoA)  (cytosol)
   Genes: CPT1A or CPT1C or CPT1B

363. Carnitine O-Palmitoyltransferase
   CoA + Docosanoylcarnitine <-> L-Carnitine + Docosanoyl Coenzyme A  (cytosol)
   Genes: CPT1A or CPT1C or CPT1B

364. Carnitine O-Palmitoyltransferase
   CoA + Octadecatrienoylcarnitine <-> L-Carnitine + Alpha-Linolenoyl-CoA  (cytosol)
   Genes: CPT1A or CPT1C or CPT1B

365. Palmitoyl Coenzyme A Hydrolase
   H2O + Alpha-Linolenoyl-CoA -> H+ + CoA + Alpha-Linolenic acid, C18:3, n-3  (cytosol)
   Genes: ACOT7 or ACOT2 or BAAT or ACOT4 or ACOT1 or ACOT6 or LOC344967

366. Fatty-Acid- Coenzyme A Ligase, EC 6.2.1.3
   ATP C10H12N5O13P3 + CoA + Alpha-Linolenic acid, C18:3, n-3 -> AMP C10H12N5O7P + Diphosphate + Alpha-Linolenoyl-CoA  (cytosol)
   Genes: ACSL1

367. Fatty-Acid- Coenzyme A Ligase
   ATP C10H12N5O13P3 + CoA + Pentadecanoate C150 C15H29O2 -> AMP C10H12N5O7P + Diphosphate + Pentadecanoyl Coenzyme A  (cytosol)
   Genes: ACSL4 or ACSL1 or ACSL3 or ACSL3

368. Fatty-Acid- Coenzyme A Ligase
   ATP C10H12N5O13P3 + CoA + Heptadecanoate C170 C17H33O2 -> AMP C10H12N5O7P + Diphosphate + Heptadecanoyl coa  (cytosol)
   Genes: ACSL4 or ACSL1 or ACSL3 or ACSL3

369. C180 Fatty Acid Activation
   ATP C10H12N5O13P3 + CoA + Octadecanoate (n-C18:0) -> AMP C10H12N5O7P + Diphosphate + Stearoyl-CoA (n-C18:0CoA)  (cytosol)
   Genes: ACSL3 or ACSL5 or ACSL3 or ACSL1

370. Fatty-Acid- Coenzyme A Ligase
   ATP C10H12N5O13P3 + CoA + Vaccenic acid -> AMP C10H12N5O7P + Diphosphate + 11-Octadecenoyl Coenzyme A  (cytosol)
   Genes: ACSL1

371. C181 Fatty Acid Activation
   ATP C10H12N5O13P3 + CoA + Octadecenoate (n-C18:1) -> AMP C10H12N5O7P + Diphosphate + Octadecenoyl-CoA (n-C18:1CoA)  (cytosol)
   Genes: ACSL1 or ACSL3 or ACSL3 or ACSL4 or ACSBG2

372. Fatty-Acid- Coenzyme A Ligase
   ATP C10H12N5O13P3 + CoA + Gamma-linolenic acid -> AMP C10H12N5O7P + Diphosphate + Gamma-linolenoyl-CoA  (cytosol)
   Genes: ACSL1 or ACSL4 or ACSL3 or ACSBG2 or ACSL6 or ACSL5

373. RE3103
   H+ + Gamma-linolenoyl-CoA + Malonyl CoA C24H33N7O19P3S -> CO2 + CoA + 3-oxo-dihomo-gama-linolenoyl-CoA  (cytosol)
   Genes: ELOVL4 or ELOVL6 or ELOVL5 or ELOVL2

374. Fatty-Acid- Coenzyme A Ligase
   ATP C10H12N5O13P3 + CoA + Arachidic acid -> AMP C10H12N5O7P + Diphosphate + Arachidyl coenzyme A  (cytosol)
   Genes: ACSL1

375. Fatty-Acid- Coenzyme A Ligase
   ATP C10H12N5O13P3 + CoA + Dihomo-gamma-linolenic acid (n-6) -> AMP C10H12N5O7P + Diphosphate + Dihomo-gamma-linolenyl coenzyme A  (cytosol)
   Genes: ACSL1

376. RE3104
   H+ + NADPH + Trans-2-cis,cis,cis-8,11,14-eicosatetraenoyl-CoA <-> NADP+ + Dihomo-gamma-linolenyl coenzyme A  (cytosol)

377. Fatty-Acid- Coenzyme A Ligase
   ATP C10H12N5O13P3 + CoA + Eicosatetranoic acid -> AMP C10H12N5O7P + Diphosphate + Eicosatetranoyl coenzyme A  (cytosol)
   Genes: ACSL1

378. RE3106
   H+ + NADPH + Eicosa-2E,8Z,11Z,14Z,17Z-pentaenoyl-CoA <-> NADP+ + Eicosatetranoyl coenzyme A  (cytosol)

379. Fatty-Acid- Coenzyme A Ligase, EC 6.2.1.24
   ATP C10H12N5O13P3 + CoA + Phytanic acid -> AMP C10H12N5O7P + Diphosphate + Phytanoyl-CoA(4-)  (cytosol)
   Genes: SLC27A2

380. Fatty-Acid- Coenzyme A Ligase
   ATP C10H12N5O13P3 + CoA + Adrenic acid -> AMP C10H12N5O7P + Diphosphate + Adrenyl coenzyme A  (cytosol)
   Genes: ACSL1

381. Fatty-Acid- Coenzyme A Ligase
   ATP C10H12N5O13P3 + CoA + Docosa-4,7,10,13,16-pentaenoic acid (n-6) -> AMP C10H12N5O7P + Diphosphate + Docosa-4,7,10,13,16-pentaenoyl coenzyme A  (cytosol)
   Genes: ACSL1

382. Fatty-Acid- Coenzyme A Ligase
   ATP C10H12N5O13P3 + CoA + Clupanodonic acid -> AMP C10H12N5O7P + Diphosphate + Clupanodonyl CoA  (cytosol)
   Genes: ACSL1

383. RE3119
   H+ + NADPH + 2-trans-7,10,13,16,19-all-cis-docosahexaenoyl-CoA <-> NADP+ + Clupanodonyl CoA  (cytosol)

384. Fatty-Acid- Coenzyme A Ligase
   ATP C10H12N5O13P3 + CoA + Cervonic acid, C22:6 n-3 -> AMP C10H12N5O7P + Diphosphate + Cervonyl coenzyme A  (cytosol)
   Genes: ACSL1

385. Fatty-Acid- Coenzyme A Ligase
   ATP C10H12N5O13P3 + CoA + Lignoceric acid -> AMP C10H12N5O7P + Diphosphate + Tetracosanoyl CoA n C240CoA C45H78N7O17P3S  (cytosol)
   Genes: ACSL1

386. Fatty-Acid- Coenzyme A Ligase
   ATP C10H12N5O13P3 + CoA + Nervonic acid -> AMP C10H12N5O7P + Diphosphate + Nervonyl coenzyme A  (cytosol)
   Genes: ACSL1

387. Fatty-Acid- Coenzyme A Ligase
   ATP C10H12N5O13P3 + CoA + Tetracosatetraenoic acid n-6 -> AMP C10H12N5O7P + Diphosphate + Tetracosatetraenoyl coenzyme A  (cytosol)
   Genes: ACSL1

388. Fatty-Acid- Coenzyme A Ligase
   ATP C10H12N5O13P3 + CoA + Tetracosapentaenoic acid, n-6 -> AMP C10H12N5O7P + Diphosphate + Tetracosapentaenoyl coenzyme A, n-6  (cytosol)
   Genes: ACSL1

389. Fatty-Acid- Coenzyme A Ligase
   ATP C10H12N5O13P3 + CoA + Tetracosapentaenoic acid, n-3 -> AMP C10H12N5O7P + Diphosphate + Tetracosapentaenoyl coenzyme A, n-3  (cytosol)
   Genes: ACSL1

390. Fatty-Acid- Coenzyme A Ligase
   ATP C10H12N5O13P3 + CoA + Tetracosahexaenoic acid, n-3 -> AMP C10H12N5O7P + Diphosphate + Tetracosahexaenoyl coenzyme A  (cytosol)
   Genes: ACSL1

391. Fatty-Acid- Coenzyme A Ligase (N-C26:0)
   ATP C10H12N5O13P3 + CoA + Hexacosanoate n C260 C26H51O2 -> AMP C10H12N5O7P + Diphosphate + Hexacosanoyl CoA n C260CoA C47H82N7O17P3S  (cytosol)
   Genes: ACSL1

392. Fatty-Acid- Coenzyme A Ligase (Butanoate), Mitochondrial, EC 6.2.1.2
   CoA + ATP C10H12N5O13P3 + Butyrate (n-C4:0) -> AMP C10H12N5O7P + Diphosphate + Butanoyl-CoA  (mitochondrion)
   Genes: ACSM1

393. Fatty-Acid- Coenzyme A Ligase (Octanoate)
   ATP C10H12N5O13P3 + CoA + Octanoate (n-C8:0) -> AMP C10H12N5O7P + Diphosphate + Octanoyl-CoA (n-C8:0CoA)  (cytosol)
   Genes: ACSL3 or ACSL3

394. Beta Oxidation of Long Chain Fatty Acid
   3 NAD+ + 3 CoA + 3 O2 + 3 H2O + Nervonyl coenzyme A -> 3 H+ + 3 NADH + 3 Acetyl-CoA + 3 Hydrogen peroxide + Octadecenoyl-CoA (n-C18:1CoA)  (peroxisome)
   Genes: (HSD17B4 and ACAA1 and ACOX1) or (ACOX1 and ACAA1 and EHHADH) or (ACOX1 and HSD17B4 and ACAA1) or (ACAA1 and ACOX1 and EHHADH)

395. Carnitine O-Acetyltransferase, Reverse Direction, Peroxisomal, EC 2.3.1.7
   Acetyl-CoA + L-Carnitine <-> CoA + O Acetylcarnitine C9H17NO4  (peroxisome)
   Genes: CRAT

396. Acetyl Coenzyme A C-Acyltransferase
   CoA + 3-oxolinoleoyl-CoA; 3-oxo-(9Z,12Z)-9,12-Octadecadienoyl CoA <-> Acetyl-CoA + Cis,Cis-Palmito-7,10-Dienoyl Coenzyme A  (peroxisome)
   Genes: ACAA1

397. RE1517X
   FAD + Cis,Cis-Palmito-7,10-Dienoyl Coenzyme A <-> FADH2 + Trans,Cis,Cis-2,7,10-Hexadecatrienoyl Coenzyme A  (peroxisome)
   Genes: ACOX1 or ACOX3

398. Enoyl Coenzyme A Hydratase
   H2O + Trans,Cis,Cis-2,7,10-Hexadecatrienoyl Coenzyme A <-> (3S)-3-hydroxy-cis,cis-palmito-7,10-dienoyl-CoA  (peroxisome)
   Genes: EHHADH

399. 3-Hydroxyacyl Coenzyme A Dehydrogenase
   NAD+ + (3S)-3-hydroxy-cis,cis-palmito-7,10-dienoyl-CoA <-> H+ + NADH + 3-oxo-cis,cis-7,10-hexadecadienoyl-CoA  (peroxisome)
   Genes: HSD17B4 or EHHADH

400. Acetyl Coenzyme A C-Acyltransferase
   CoA + 3-oxo-cis,cis-7,10-hexadecadienoyl-CoA <-> Acetyl-CoA + Cis,Cis-Myristo-5,8-Dienoyl Coenzyme A  (peroxisome)
   Genes: ACAA1

401. RE1518X
   FAD + Cis,Cis-Myristo-5,8-Dienoyl Coenzyme A -> FADH2 + Trans-2-Cis,Cis-5,8-Tetradecatrienoyl Coenzyme A  (peroxisome)
   Genes: ACOX1 or ACOX3

402. Enoyl Coenzyme A Hydratase
   H2O + Trans-2-Cis,Cis-5,8-Tetradecatrienoyl Coenzyme A <-> 3(S)-hydroxy-5Z,8Z-tetradecadienoyl-CoA  (peroxisome)
   Genes: EHHADH

403. 3-Hydroxyacyl Coenzyme A Dehydrogenase
   NAD+ + 3(S)-hydroxy-5Z,8Z-tetradecadienoyl-CoA <-> H+ + NADH + 3-oxo-cis,cis-5,8-tetradecadienoyl-CoA  (peroxisome)
   Genes: HSD17B4 or EHHADH

404. Acetyl Coenzyme A C-Acyltransferase
   CoA + 3-oxo-cis,cis-5,8-tetradecadienoyl-CoA <-> Acetyl-CoA + Cis,Cis-3,6-Dodecadienoyl Coenzyme A  (peroxisome)
   Genes: ACAA1

405. Dodecenoyl Coenzyme A Isomerase
   Cis,Cis-3,6-Dodecadienoyl Coenzyme A <-> Trans,Cis-Lauro-2,6-Dienoyl Coenzyme A  (peroxisome)
   Genes: ECI2 or EHHADH

406. Enoyl Coenzyme A Hydratase
   H2O + Trans,Cis-Lauro-2,6-Dienoyl Coenzyme A <-> (3S)-3-hydroxydodec-cis-6-enoyl-CoA  (peroxisome)
   Genes: EHHADH

407. RE1527X
   NAD+ + (3S)-3-hydroxydodec-cis-6-enoyl-CoA <-> H+ + NADH + 3-oxolaur-6-cis-enoyl-CoA  (peroxisome)
   Genes: HSD17B4 or EHHADH

408. Acetyl Coenzyme A C-Acyltransferase
   CoA + 3-oxolaur-6-cis-enoyl-CoA <-> Acetyl-CoA + 4-Decenoyl Coenzyme A  (peroxisome)
   Genes: ACAA1

409. Acetyl Coenzyme A C-Acyltransferase
   CoA + 3-oxo-dihomo-gama-linolenoyl-CoA <-> Acetyl-CoA + Gamma-linolenoyl-CoA  (peroxisome)
   Genes: ACAA1

410. Acetyl Coenzyme A C-Acyltransferase
   CoA + 3-Oxo-6Z,9Z,12Z-Octadecatrienoyl Coenzyme A <-> Acetyl-CoA + 4Z,7Z,10Z-Hexadecatrienoyl Coenzyme A  (peroxisome)
   Genes: ACAA1

411. Acyl Coenzyme A Oxidase
   O2 + 4Z,7Z,10Z-Hexadecatrienoyl Coenzyme A -> Hydrogen peroxide + 2E,4Z,7Z,10Z-Hexadecatetraenoyl Coenzyme A  (peroxisome)
   Genes: ACOX3 or ACOX2 or ACOX1

412. 2,4-Dienoyl Coenzyme A Reductase (NADPH)
   H+ + NADPH + 2E,4Z,7Z,10Z-Hexadecatetraenoyl Coenzyme A <-> NADP+ + 3Z,7Z,10Z-Hexadecatrienoyl Coenzyme A  (peroxisome)
   Genes: DECR2

413. Dodecenoyl Coenzyme A Isomerase
   3Z,7Z,10Z-Hexadecatrienoyl Coenzyme A <-> Trans,Cis,Cis-2,7,10-Hexadecatrienoyl Coenzyme A  (peroxisome)
   Genes: ECI2 or EHHADH

414. Acetyl Coenzyme A C-Acyltransferase
   2 H+ + CoA + 3-oxo-all-cis-6,9,12,15,18-tetracosapentaenoyl-CoA <-> Acetyl-CoA + Adrenyl coenzyme A  (peroxisome)
   Genes: ACAA1

415. Beta Oxidation of Long Chain Fatty Acid
   NAD+ + CoA + O2 + H2O + Adrenyl coenzyme A -> H+ + NADH + Acetyl-CoA + Hydrogen peroxide + C20:4-CoA  (peroxisome)
   Genes: (HSD17B4 and ACAA1 and ACOX1) or (ACOX1 and ACAA1 and EHHADH) or (ACAA1 and ACOX1 and EHHADH) or (ACOX1 and HSD17B4 and ACAA1)

416. Palmitoyl Coenzyme A:L-Carnitine O-Palmitoyltransferase
   C20:4-CoA + L-Carnitine -> CoA + C20:4 carnitine  (peroxisome)
   Genes: CPT1A and CPT2

417. Acyl Coenzyme A Oxidase
   O2 + C20:4-CoA -> Hydrogen peroxide + 2-Trans-Cis,Cis,Cis,Cis-4,8,11,14-Eicosapentaenoyl Coenzyme A  (peroxisome)
   Genes: ACOX3 or ACOX2 or ACOX1

418. 2,4-Dienoyl Coenzyme A Reductase (NADPH)
   H+ + NADPH + 2-Trans-Cis,Cis,Cis,Cis-4,8,11,14-Eicosapentaenoyl Coenzyme A <-> NADP+ + Trans-3-Cis-8,11,14-Eicosatetraenoyl Coenzyme A  (peroxisome)
   Genes: DECR2

419. Dodecenoyl Coenzyme A Isomerase
   Trans-2-cis,cis,cis-8,11,14-eicosatetraenoyl-CoA <-> Trans-3-Cis-8,11,14-Eicosatetraenoyl Coenzyme A  (peroxisome)
   Genes: ECI2 or EHHADH

420. Beta Oxidation of Long Chain Fatty Acid
   5 NAD+ + 5 CoA + 2 O2 + 5 H2O + Gamma-linolenoyl-CoA -> 5 H+ + 5 NADH + 5 Acetyl-CoA + Octanoyl-CoA (n-C8:0CoA) + 2 Hydrogen peroxide  (peroxisome)
   Genes: (HSD17B4 and ACAA1 and ACOX1) or (ACAA1 and ACOX1 and EHHADH) or (ACOX1 and HSD17B4 and ACAA1) or (ACOX1 and ACAA1 and EHHADH)

421. Octanoyl Coenzyme A:L-Carnitine O-Octanoyltransferase
   Octanoyl-CoA (n-C8:0CoA) + L-Carnitine -> CoA + Octanoyl carnitine  (peroxisome)
   Genes: CROT

422. Fatty Acid Beta Oxidation (C8->C6), Peroxisomal
   NAD+ + CoA + Octanoyl-CoA (n-C8:0CoA) + O2 + H2O -> H+ + NADH + Acetyl-CoA + Hydrogen peroxide + Hexanoyl-CoA (n-C6:0CoA)  (peroxisome)
   Genes: ACOX1 and EHHADH and HSD17B4 and ACAA1

423. Fatty Acid Beta Oxidation (C6->C4), Peroxisomal
   NAD+ + CoA + O2 + H2O + Hexanoyl-CoA (n-C6:0CoA) -> H+ + NADH + Acetyl-CoA + Hydrogen peroxide + Butanoyl-CoA  (peroxisome)
   Genes: ACOX1 and EHHADH and HSD17B4 and ACAA1

424. Acyl Coenzyme A Oxidase
   O2 + Butanoyl-CoA -> Hydrogen peroxide + Crotonoyl-CoA  (peroxisome)
   Genes: ACOX3 or ACOX1

425. Acylcoa Hydrolase, Peroxisome
   H2O + Hexanoyl-CoA (n-C6:0CoA) <-> H+ + CoA + Hexanoate (n-C6:0)  (peroxisome)

426. Acyl Coenzyme A Oxidase
   O2 + Gamma-linolenoyl-CoA -> Hydrogen peroxide + 2E,6Z,9Z,12Z-Octadecatetraenoyl Coenzyme A  (peroxisome)
   Genes: ACOX3 or ACOX2 or ACOX1

427. Enoyl Coenzyme A Hydratase
   H2O + 2E,6Z,9Z,12Z-Octadecatetraenoyl Coenzyme A <-> 3(S)-Hydroxy-6Z,9Z,12Z-Octadecatrienoyl Coenzyme A  (peroxisome)
   Genes: EHHADH

428. 3-Hydroxyacyl Coenzyme A Dehydrogenase
   NAD+ + 3(S)-Hydroxy-6Z,9Z,12Z-Octadecatrienoyl Coenzyme A <-> H+ + NADH + 3-Oxo-6Z,9Z,12Z-Octadecatrienoyl Coenzyme A  (peroxisome)
   Genes: HSD17B4 or EHHADH

429. RE1519X
   FAD + 4-Decenoyl Coenzyme A <-> FADH2 + 2,4-Decadienoyl Coenzyme A  (peroxisome)
   Genes: ACOX1 or ACOX3

430. Fatty Acid Beta Oxidation (C10:2->C10:1), Peroxisomal
   H+ + NADPH + 2,4-Decadienoyl Coenzyme A -> NADP+ + 3-Decenoyl Coenzyme A  (peroxisome)
   Genes: DECR2

431. Isomerization (C10:1), Peroxisomal
   3-Decenoyl Coenzyme A -> Trans-Dec-2-enoyl-CoA  (peroxisome)
   Genes: EHHADH or ECI2

432. (S)-Hydroxydecanoyl Coenzyme A Hydro-Lyase
   H2O + Trans-Dec-2-enoyl-CoA -> (S)-3-Hydroxydecanoyl-CoA  (peroxisome)
   Genes: HADHA and EHHADH and ECHS1

433. (S)-Hydroxydecanoyl Coenzyme A:NAD+ Oxidoreductase
   NAD+ + (S)-3-Hydroxydecanoyl-CoA -> H+ + NADH + 3-Oxodecanoyl-CoA  (peroxisome)
   Genes: HADHA and EHHADH and HADH

434. Acetyl Coenzyme A C-Acetyltransferase (Octanoyl Coenzyme A), Peroxisomal, EC 2.3.1.16, 2.3.1.9
   CoA + 3-Oxodecanoyl-CoA -> Acetyl-CoA + Octanoyl-CoA (n-C8:0CoA)  (peroxisome)
   Genes: ACAA1

435. Fatty Acid Beta Oxidation (C10:1->C8:0), Peroxisomal
   NAD+ + CoA + H2O + Trans-Dec-2-enoyl-CoA -> H+ + NADH + Acetyl-CoA + Octanoyl-CoA (n-C8:0CoA)  (peroxisome)
   Genes: EHHADH and HSD17B4 and ACAA1

436. Fatty Acid Beta Oxidation (C10:1->C10:2), Peroxisomal
   O2 + 4-Decenoyl Coenzyme A -> Hydrogen peroxide + 2,4-Decadienoyl Coenzyme A  (peroxisome)
   Genes: ACOX1

437. Acyl Coenzyme A Oxidase
   4-Decenoyl Coenzyme A -> 2 H+ + 2,4-Decadienoyl Coenzyme A  (peroxisome)
   Genes: ACOX3 or ACOX1

438. Beta Oxidation of Long Chain Fatty Acid
   NAD+ + CoA + O2 + H2O + Tetracosatetraenoyl coenzyme A -> H+ + NADH + Acetyl-CoA + Hydrogen peroxide + Adrenyl coenzyme A  (peroxisome)
   Genes: (ACOX1 and HSD17B4 and ACAA1) or (ACOX1 and ACAA1 and EHHADH) or (ACAA1 and ACOX1 and EHHADH) or (HSD17B4 and ACAA1 and ACOX1)

439. Beta Oxidation of Long Chain Fatty Acid
   NAD+ + CoA + O2 + H2O + Tetracosapentaenoyl coenzyme A, n-3 -> H+ + NADH + Acetyl-CoA + Hydrogen peroxide + Clupanodonyl CoA  (peroxisome)
   Genes: (HSD17B4 and ACAA1 and ACOX1) or (ACAA1 and ACOX1 and EHHADH) or (ACOX1 and ACAA1 and EHHADH) or (ACOX1 and HSD17B4 and ACAA1)

440. Beta Oxidation of Long Chain Fatty Acid
   NAD+ + CoA + O2 + H2O + Tetracosapentaenoyl coenzyme A, n-6 -> H+ + NADH + Acetyl-CoA + Hydrogen peroxide + Docosa-4,7,10,13,16-pentaenoyl coenzyme A  (peroxisome)
   Genes: (HSD17B4 and ACAA1 and ACOX1) or (ACOX1 and HSD17B4 and ACAA1) or (ACAA1 and ACOX1 and EHHADH) or (ACOX1 and ACAA1 and EHHADH)

441. Beta Oxidation of Long Chain Fatty Acid
   2 NAD+ + 2 CoA + 2 H2O + Docosa-4,7,10,13,16-pentaenoyl coenzyme A -> 2 H+ + 2 NADH + 2 Acetyl-CoA + Gamma-linolenoyl-CoA  (peroxisome)
   Genes: (HSD17B4 and ACAA1 and ACOX1) or (ACOX1 and ACAA1 and EHHADH) or (ACOX1 and HSD17B4 and ACAA1) or (ACAA1 and ACOX1 and EHHADH)

442. Beta Oxidation of Long Chain Fatty Acid
   NAD+ + CoA + O2 + H2O + Docosa-4,7,10,13,16-pentaenoyl coenzyme A -> H+ + NADH + Acetyl-CoA + Hydrogen peroxide + Timnodonyl coenzyme A  (peroxisome)
   Genes: (ACOX1 and HSD17B4 and ACAA1) or (ACAA1 and ACOX1 and EHHADH) or (ACOX1 and ACAA1 and EHHADH) or (HSD17B4 and ACAA1 and ACOX1)

443. Beta Oxidation of Long Chain Fatty Acid
   NAD+ + CoA + H2O + Timnodonyl coenzyme A -> H+ + NADH + Acetyl-CoA + Stearidonyl coenzyme A  (peroxisome)
   Genes: (ACAA1 and ACOX1 and EHHADH) or (ACOX1 and HSD17B4 and ACAA1) or (ACOX1 and ACAA1 and EHHADH) or (HSD17B4 and ACAA1 and ACOX1)

444. Beta Oxidation of Long Chain Fatty Acid
   5 NAD+ + 5 CoA + O2 + 5 H2O + Stearidonyl coenzyme A -> 5 H+ + 5 NADH + 5 Acetyl-CoA + Octanoyl-CoA (n-C8:0CoA) + Hydrogen peroxide  (peroxisome)
   Genes: (ACOX1 and HSD17B4 and ACAA1) or (ACAA1 and ACOX1 and EHHADH) or (ACOX1 and ACAA1 and EHHADH) or (HSD17B4 and ACAA1 and ACOX1)

445. Fatty Acid Beta Oxidation (C18:4->C16:4), Peroxisomal
   NAD+ + CoA + O2 + H2O + Stearidonyl coenzyme A -> H+ + NADH + Acetyl-CoA + Hydrogen peroxide + 4,7,10,13-Hexadecatetraenoyl Coenzyme A  (peroxisome)
   Genes: ACOX1 and EHHADH and HSD17B4 and ACAA1

446. Fatty Acid Beta Oxidation (C16:4->C16:5), Peroxisomal
   O2 + 4,7,10,13-Hexadecatetraenoyl Coenzyme A -> Hydrogen peroxide + 2,4,7,10,13-Hexadecapentaenoyl Coenzyme A  (peroxisome)
   Genes: ACOX1

447. Fatty Acid Beta Oxidation (C16:5->C16:4), Peroxisomal
   H+ + NADPH + 2,4,7,10,13-Hexadecapentaenoyl Coenzyme A -> NADP+ + 3,7,10,13-Hexadecatetraenoyl Coenzyme A  (peroxisome)
   Genes: DECR2

448. Isomerization (C16:4), Peroxisomal
   3,7,10,13-Hexadecatetraenoyl Coenzyme A -> 2,7,10,13-Hexadecatetraenoyl Coenzyme A  (peroxisome)
   Genes: EHHADH or ECI2

449. Fatty Acid Beta Oxidation (C16:4->C14:3), Peroxisomal
   NAD+ + CoA + H2O + 2,7,10,13-Hexadecatetraenoyl Coenzyme A -> H+ + NADH + Acetyl-CoA + 5,8,11-Tetradecatrienoyl Coenzyme A  (peroxisome)
   Genes: EHHADH and HSD17B4 and ACAA1

450. Fatty Acid Beta Oxidation (C14:3->C12:3), Peroxisomal
   NAD+ + CoA + O2 + H2O + 5,8,11-Tetradecatrienoyl Coenzyme A -> H+ + NADH + Acetyl-CoA + Hydrogen peroxide + 3,6,9-Dodecatrienoyl Coenzyme A  (peroxisome)
   Genes: ACOX1 and EHHADH and HSD17B4 and ACAA1

451. Isomerization (C12:3), Peroxisomal
   3,6,9-Dodecatrienoyl Coenzyme A -> 2,6,9-Dodecatrienoyl Coenzyme A  (peroxisome)
   Genes: EHHADH or ECI2

452. Fatty Acid Beta Oxidation (C12:3->C10:2), Peroxisomal
   NAD+ + CoA + H2O + 2,6,9-Dodecatrienoyl Coenzyme A -> H+ + NADH + Acetyl-CoA + 4,7-Decadienoyl Coenzyme A  (peroxisome)
   Genes: EHHADH and HSD17B4 and ACAA1

453. Fatty Acid Beta Oxidation (C10:2->C10:3), Peroxisomal
   O2 + 4,7-Decadienoyl Coenzyme A -> Hydrogen peroxide + 2,4,7-Decatrienoyl Coenzyme A  (peroxisome)
   Genes: ACOX1

454. Fatty Acid Beta Oxidation (C10:3->C10:2), Peroxisomal
   H+ + NADPH + 2,4,7-Decatrienoyl Coenzyme A -> NADP+ + 3,7-Decadienoyl Coenzyme A  (peroxisome)
   Genes: DECR2

455. Isomerization (C10:2), Peroxisomal
   3,7-Decadienoyl Coenzyme A -> 2,7-Decadienoyl Coenzyme A  (peroxisome)
   Genes: EHHADH or ECI2

456. Fatty Acid Beta Oxidation (C10:2->C8:1), Peroxisomal
   NAD+ + CoA + H2O + 2,7-Decadienoyl Coenzyme A -> H+ + NADH + Acetyl-CoA + 5-Octenoyl Coenzyme A  (peroxisome)
   Genes: EHHADH and HSD17B4 and ACAA1

457. Fatty Acid Beta Oxidation (C8:1->C6:1), Peroxisomal
   NAD+ + CoA + O2 + H2O + 5-Octenoyl Coenzyme A -> H+ + NADH + Acetyl-CoA + Hydrogen peroxide + 3-Hexenoyl Coenzyme A  (peroxisome)
   Genes: ACOX1 and EHHADH and HSD17B4 and ACAA1

458. Isomerization (C6:1), Peroxisomal
   3-Hexenoyl Coenzyme A -> Trans-Hex-2-enoyl-CoA  (peroxisome)
   Genes: EHHADH or ECI2

459. Fatty Acid Beta Oxidation (C6:1->C4:0), Peroxisomal
   NAD+ + CoA + H2O + Trans-Hex-2-enoyl-CoA -> H+ + NADH + Acetyl-CoA + Butanoyl-CoA  (peroxisome)
   Genes: EHHADH and HSD17B4 and ACAA1

460. Fatty Acid Beta Oxidation (C22:5->C22:6), Peroxisomal
   O2 + Docosa-4,7,10,13,16-pentaenoyl coenzyme A -> Hydrogen peroxide + 2,4,7,10,13,16-Docosahexenoyl Coenzyme A  (peroxisome)
   Genes: ACOX1

461. Fatty Acid Beta Oxidation (C22:6->C22:5), Peroxisomal
   H+ + NADPH + 2,4,7,10,13,16-Docosahexenoyl Coenzyme A -> NADP+ + 3,7,10,13,16-Docosapentenoyl Coenzyme A  (peroxisome)
   Genes: DECR2

462. Isomerization (C22:5), Peroxisomal
   3,7,10,13,16-Docosapentenoyl Coenzyme A -> 2,7,10,13,16-Docosapentenoyl Coenzyme A  (peroxisome)
   Genes: EHHADH or ECI2

463. Fatty Acid Beta Oxidation (C22:5->C20:4), Peroxisomal
   NAD+ + CoA + H2O + 2,7,10,13,16-Docosapentenoyl Coenzyme A -> H+ + NADH + Acetyl-CoA + 5,8,11,14-Eicosatetraenoyl Coenzyme A  (peroxisome)
   Genes: EHHADH and HSD17B4 and ACAA1

464. Fatty Acid Beta Oxidation (C20:4->C20:5), Peroxisomal
   O2 + 5,8,11,14-Eicosatetraenoyl Coenzyme A -> Hydrogen peroxide + 2,5,8,11,14-Eicosapentaenoyl Coenzyme A  (peroxisome)
   Genes: ACOX1

465. Fatty Acid Beta Oxidation (C20:5->C18:4), Peroxisomal
   NAD+ + CoA + H2O + 2,5,8,11,14-Eicosapentaenoyl Coenzyme A -> H+ + NADH + Acetyl-CoA + 3,6,9,12-Octadecatetraenoyl Coenzyme A  (peroxisome)
   Genes: EHHADH and HSD17B4 and ACAA1

466. Isomerization (C18:4), Peroxisomal
   3,6,9,12-Octadecatetraenoyl Coenzyme A -> 2,6,9,12-Octadecatetraenoyl Coenzyme A  (peroxisome)
   Genes: EHHADH or ECI2

467. Fatty Acid Beta Oxidation (C18:4->C16:3), Peroxisomal
   NAD+ + CoA + H2O + 2,6,9,12-Octadecatetraenoyl Coenzyme A -> H+ + NADH + Acetyl-CoA + 4,7,10-Hexadecatrienoyl Coenzyme A  (peroxisome)
   Genes: EHHADH and HSD17B4 and ACAA1

468. Fatty Acid Beta Oxidation (C16:3->C16:4), Peroxisomal
   O2 + 4,7,10-Hexadecatrienoyl Coenzyme A -> Hydrogen peroxide + 2,4,7,10-Hexadecatetraenoyl Coenzyme A  (peroxisome)
   Genes: ACOX1

469. Fatty Acid Beta Oxidation (C16:4->C16:3), Peroxisomal
   H+ + NADPH + 2,4,7,10-Hexadecatetraenoyl Coenzyme A -> NADP+ + 3,7,10-Hexadecatrienoyl Coenzyme A  (peroxisome)
   Genes: DECR2

470. Isomerization (C16:3), Peroxisomal
   3,7,10-Hexadecatrienoyl Coenzyme A -> 2,7,10-Hexadecatrienoyl Coenzyme A  (peroxisome)
   Genes: EHHADH or ECI2

471. Fatty Acid Beta Oxidation (C16:3->C14:2), Peroxisomal
   NAD+ + CoA + H2O + 2,7,10-Hexadecatrienoyl Coenzyme A -> H+ + NADH + Acetyl-CoA + 5,8-Tetradecadienoyl Coenzyme A  (peroxisome)
   Genes: EHHADH and HSD17B4 and ACAA1

472. Fatty Acid Beta Oxidation (C14:2->C12:2), Peroxisomal
   NAD+ + CoA + O2 + H2O + 5,8-Tetradecadienoyl Coenzyme A -> H+ + NADH + Acetyl-CoA + Hydrogen peroxide + 3,6-Dodecadienoyl Coenzyme A  (peroxisome)
   Genes: ACOX1 and EHHADH and HSD17B4 and ACAA1

473. Isomerization (C12:2), Peroxisomal
   3,6-Dodecadienoyl Coenzyme A -> 2,6-Dodecadienoyl Coenzyme A  (peroxisome)
   Genes: EHHADH or ECI2

474. Fatty Acid Beta Oxidation (C12:2->C10:1), Peroxisomal
   NAD+ + CoA + H2O + 2,6-Dodecadienoyl Coenzyme A -> H+ + NADH + Acetyl-CoA + 4-Decenoyl Coenzyme A  (peroxisome)
   Genes: EHHADH and HSD17B4 and ACAA1

475. Beta Oxidation of Long Chain Fatty Acid
   NAD+ + CoA + O2 + H2O + Tetracosahexaenoyl coenzyme A -> H+ + NADH + Acetyl-CoA + Hydrogen peroxide + Cervonyl coenzyme A  (peroxisome)
   Genes: (HSD17B4 and ACAA1 and ACOX1) or (ACOX1 and HSD17B4 and ACAA1) or (ACAA1 and ACOX1 and EHHADH) or (ACOX1 and ACAA1 and EHHADH)

476. Beta Oxidation of Long Chain Fatty Acid
   NAD+ + CoA + H2O + Cervonyl coenzyme A -> H+ + NADH + Acetyl-CoA + Timnodonyl coenzyme A  (peroxisome)
   Genes: (HSD17B4 and ACAA1 and ACOX1) or (ACOX1 and HSD17B4 and ACAA1) or (ACAA1 and ACOX1 and EHHADH) or (ACOX1 and ACAA1 and EHHADH)

477. Beta Oxidation of Long Chain Fatty Acid
   NAD+ + CoA + O2 + H2O + Hexacosanoyl CoA n C260CoA C47H82N7O17P3S -> H+ + NADH + Acetyl-CoA + Tetracosanoyl CoA n C240CoA C45H78N7O17P3S + Hydrogen peroxide  (peroxisome)
   Genes: (HSD17B4 and ACAA1 and ACOX1) or (ACOX1 and ACAA1 and EHHADH) or (ACOX1 and HSD17B4 and ACAA1) or (ACAA1 and ACOX1 and EHHADH)

478. Beta Oxidation of Long Chain Fatty Acid
   2 NAD+ + 2 CoA + Tetracosanoyl CoA n C240CoA C45H78N7O17P3S + 2 O2 + 2 H2O -> 2 H+ + 2 NADH + 2 Acetyl-CoA + 2 Hydrogen peroxide + Arachidyl coenzyme A  (peroxisome)
   Genes: (ACOX1 and HSD17B4 and ACAA1) or (ACAA1 and ACOX1 and EHHADH) or (ACOX1 and ACAA1 and EHHADH) or (HSD17B4 and ACAA1 and ACOX1)

479. Beta Oxidation of Long Chain Fatty Acid
   NAD+ + CoA + O2 + H2O + Arachidyl coenzyme A -> H+ + NADH + Acetyl-CoA + Hydrogen peroxide + Stearoyl-CoA (n-C18:0CoA)  (peroxisome)
   Genes: (HSD17B4 and ACAA1 and ACOX1) or (ACOX1 and ACAA1 and EHHADH) or (ACOX1 and HSD17B4 and ACAA1) or (ACAA1 and ACOX1 and EHHADH)

480. Beta Oxidation of Long Chain Fatty Acid
   NAD+ + CoA + O2 + H2O + Stearoyl-CoA (n-C18:0CoA) -> H+ + NADH + Acetyl-CoA + Palmitoyl-CoA (n-C16:0CoA) + Hydrogen peroxide  (peroxisome)
   Genes: (ACOX1 and HSD17B4 and ACAA1) or (ACOX1 and ACAA1 and EHHADH) or (ACAA1 and ACOX1 and EHHADH) or (HSD17B4 and ACAA1 and ACOX1)

481. Acyl Coenzyme A Oxidase (Hexadecanoyl Coenzyme A), Peroxisomal
   Palmitoyl-CoA (n-C16:0CoA) + O2 -> Hydrogen peroxide + Trans-Hexadec-2-enoyl-CoA  (peroxisome)
   Genes: ACOX1 or ACOX1

482. (S)-3-Hydroxyhexadecanoyl Coenzyme A Hydro-Lyase
   Trans-Hexadec-2-enoyl-CoA + H2O -> 3S-Hydroxyhexadecanoyl Coenzyme A  (peroxisome)
   Genes: HADHA and EHHADH and ECHS1

483. (S)-3-Hydroxyhexadecanoyl Coenzyme A:NAD+ Oxidoreductase
   NAD+ + 3S-Hydroxyhexadecanoyl Coenzyme A -> H+ + NADH + 3-Oxohexadecanoyl-CoA  (peroxisome)
   Genes: HADHA and EHHADH and HADH

484. Acetyl Coenzyme A Acyltransferase (Tetradecanoyl Coenzyme A), Peroxisomal, EC 2.3.1.155, 2.3.1.16, 2.3.1.9
   CoA + 3-Oxohexadecanoyl-CoA -> Acetyl-CoA + Tetradecanoyl-CoA (n-C14:0CoA)  (peroxisome)
   Genes: ACAA1

485. Acyl-CoA Oxidase
   Tetradecanoyl-CoA (n-C14:0CoA) + O2 -> Hydrogen peroxide + (2E)-Tetradecenoyl Coenzyme A  (peroxisome)
   Genes: ACOX3 or ACOX1

486. (S)-3-Hydroxytetradecanoyl Coenzyme A Hydro-Lyase
   H2O + (2E)-Tetradecenoyl Coenzyme A -> (S)-3-Hydroxytetradecanoyl-CoA  (peroxisome)
   Genes: HADHA and EHHADH and ECHS1

487. (S)-3-Hydroxytetradecanoyl Coenzyme A:NAD+ Oxidoreductase
   NAD+ + (S)-3-Hydroxytetradecanoyl-CoA -> H+ + NADH + 3-Oxotetradecanoyl-CoA  (peroxisome)
   Genes: HADHA and EHHADH and HADH

488. Acetyl Coenzyme A C-Acetyltransferase (Dodecanoyl), Peroxisomal, EC 2.3.1.16, 2.3.1.9
   CoA + 3-Oxotetradecanoyl-CoA -> Acetyl-CoA + Dodecanoyl-CoA (n-C12:0CoA)  (peroxisome)
   Genes: ACAA1

489. Acyl-CoA Oxidase
   Dodecanoyl-CoA (n-C12:0CoA) + O2 -> Hydrogen peroxide + Trans-Dodec-2-enoyl-CoA  (peroxisome)
   Genes: ACOX3 or ACOX1

490. (S)-3-Hydroxydodecanoyl Coenzyme A Hydro-Lyase
   H2O + Trans-Dodec-2-enoyl-CoA -> (S)-3-Hydroxydodecanoyl-CoA  (peroxisome)
   Genes: HADHA and EHHADH and ECHS1

491. (S)-3-Hydroxydodecanoyl Coenzyme A:NAD+ Oxidoreductase
   NAD+ + (S)-3-Hydroxydodecanoyl-CoA -> H+ + NADH + 3-Oxododecanoyl-CoA  (peroxisome)
   Genes: HADHA and EHHADH and HADH

492. Acetyl Coenzyme A C-Acyltransferase (Decanoyl Coenzyme A), Peroxisomal, EC 2.3.1.9
   CoA + 3-Oxododecanoyl-CoA -> Acetyl-CoA + Decanoyl-CoA (n-C10:0CoA)  (peroxisome)
   Genes: ACAA1

493. Acyl-CoA Oxidase
   Decanoyl-CoA (n-C10:0CoA) + O2 -> Hydrogen peroxide + Trans-Dec-2-enoyl-CoA  (peroxisome)
   Genes: ACOX3 or ACOX1

494. Fatty Acid Beta Oxidation (C10->C8), Peroxisomal
   NAD+ + CoA + Decanoyl-CoA (n-C10:0CoA) + O2 + H2O -> H+ + NADH + Acetyl-CoA + Octanoyl-CoA (n-C8:0CoA) + Hydrogen peroxide  (peroxisome)
   Genes: ACOX1 and EHHADH and HSD17B4 and ACAA1

495. Fatty Acid Beta Xoidation (C12:1->C10), Peroxisomal
   NAD+ + CoA + H2O + Trans-Dodec-2-enoyl-CoA -> H+ + NADH + Acetyl-CoA + Decanoyl-CoA (n-C10:0CoA)  (peroxisome)
   Genes: EHHADH and HSD17B4 and ACAA1

496. Fatty Acid Beta Oxidation (C12->C10), Peroxisomal
   NAD+ + CoA + Dodecanoyl-CoA (n-C12:0CoA) + O2 + H2O -> H+ + NADH + Acetyl-CoA + Decanoyl-CoA (n-C10:0CoA) + Hydrogen peroxide  (peroxisome)
   Genes: ACOX1 and EHHADH and HSD17B4 and ACAA1

497. Fatty Acid Beta Oxidation (C14->C12), Peroxisomal
   NAD+ + CoA + Tetradecanoyl-CoA (n-C14:0CoA) + O2 + H2O -> H+ + NADH + Acetyl-CoA + Dodecanoyl-CoA (n-C12:0CoA) + Hydrogen peroxide  (peroxisome)
   Genes: ACOX1 and EHHADH and HSD17B4 and ACAA1

498. Beta Oxidation of Long Chain Fatty Acid
   4 NAD+ + 4 CoA + Palmitoyl-CoA (n-C16:0CoA) + 4 O2 + 4 H2O -> 4 H+ + 4 NADH + 4 Acetyl-CoA + Octanoyl-CoA (n-C8:0CoA) + 4 Hydrogen peroxide  (peroxisome)
   Genes: (ACOX1 and HSD17B4 and ACAA1) or (ACOX1 and ACAA1 and EHHADH) or (ACAA1 and ACOX1 and EHHADH) or (HSD17B4 and ACAA1 and ACOX1)

499. Palmitoyl Coenzyme A:L-Carnitine O-Palmitoyltransferase, EC 2.3.1.21
   Palmitoyl-CoA (n-C16:0CoA) + L-Carnitine <-> CoA + L-Palmitoylcarnitine  (peroxisome)
   Genes: CPT1A and CPT2

500. Fatty Acid Beta Oxidation (C16->C14), Peroxisomal
   NAD+ + CoA + Palmitoyl-CoA (n-C16:0CoA) + O2 + H2O -> H+ + NADH + Acetyl-CoA + Tetradecanoyl-CoA (n-C14:0CoA) + Hydrogen peroxide  (peroxisome)
   Genes: ACOX1 and EHHADH and HSD17B4 and ACAA1

501. Fatty Acid Beta Oxidation (C24->C22), Peroxisomal
   NAD+ + CoA + Tetracosanoyl CoA n C240CoA C45H78N7O17P3S + O2 + H2O -> H+ + NADH + Acetyl-CoA + Hydrogen peroxide + Docosanoyl Coenzyme A  (peroxisome)
   Genes: ACOX1 and EHHADH and HSD17B4 and ACAA1

502. Fatty Acid Beta Oxidation (C22->C20), Peroxisomal
   NAD+ + CoA + O2 + H2O + Docosanoyl Coenzyme A -> H+ + NADH + Acetyl-CoA + Hydrogen peroxide + Arachidyl coenzyme A  (peroxisome)
   Genes: ACOX1 and EHHADH and HSD17B4 and ACAA1

503. Formyl Coenzyme A Hydrolase, EC 3.1.2.10
   H2O + formcoa -> H+ + CoA + Formate  (cytosol)

504. Formate Dehydrogenase, EC 1.2.1.2
   NAD+ + Formate -> NADH + CO2  (cytosol)
   Genes: ALDH1L1

505. Lecithin-Cholesterol Acyltransferase
   Chsterol c + Phosphatidylcholine (homo sapiens) -> Lysophosphatidylcholine (homo sapiens) + Cholesterol ester (from FULLR2)  (extracellular space)
   Genes: LCAT

506. Lipase, Extracellular
   H2O + Diacylglycerol (homo sapiens) -> H+ + Monoacylglycerol 2 (homo sapiens) + Rtotal c  (extracellular space)
   Genes: LIPC

507. Lipase, Extracellular
   H2O + Monoacylglycerol 2 (homo sapiens) -> H+ + R total 2 position + Glycerol  (extracellular space)
   Genes: LIPC

508. Palmitoyl Coenzyme A Hydrolase
   H+ + CoA + Arachidonic acid -> H2O + C20:4-CoA  (peroxisome)
   Genes: ACOT7 or ACOT2 or PPT1 or ACOT4 or ACOT1 or PPT2